De Novo Triacylglycerol Biosynthesis TG(20:2(11Z,14Z)/22:4(7Z,10Z,13Z,16Z)/22:5(4Z,7Z,10Z,13Z,16Z)) (SMP0091845, PW092866)

Organism: Rattus norvegicus
Category: Metabolic

Reactions and transport:
1. NADH + Dihydroxyacetone phosphate + Hydrogen Ion => NAD + Glycerol 3-phosphate; catalyst: Glycerol-3-phosphate dehydrogenase [NAD(+)], cytoplasmic (Gpd1l)
2. Eicosadienoyl-CoA + Glycerol 3-phosphate => Coenzyme A + LPA(20:2(11Z,14Z)/0:0); catalyst: Glycerol-3-phosphate acyltransferase 2, mitochondrial (Gpat2)
3. Transport: LPA(20:2(11Z,14Z)/0:0) [Mitochondrial Outer Membrane] => LPA(20:2(11Z,14Z)/0:0) [Endoplasmic Reticulum Membrane]
4. Adrenoyl-CoA + LPA(20:2(11Z,14Z)/0:0) => Coenzyme A + PA(20:2(11Z,14Z)/22:4(7Z,10Z,13Z,16Z)); catalyst: 1-acylglycerol-3-phosphate O-acyltransferase 1
5. Water + PA(20:2(11Z,14Z)/22:4(7Z,10Z,13Z,16Z)) => DG(20:2(11Z,14Z)/22:4(7Z,10Z,13Z,16Z)/0:0) + Phosphate; catalyst: Lipin 2
6. DG(20:2(11Z,14Z)/22:4(7Z,10Z,13Z,16Z)/0:0) + Osbondoyl-CoA => Coenzyme A + TG(20:2(11Z,14Z)/22:4(7Z,10Z,13Z,16Z)/22:5(4Z,7Z,10Z,13Z,16Z)); catalyst: Diacylglycerol O-acyltransferase (Dgat1)

Linked pathways:
Glycolysis via Dihydroxyacetone phosphate

Proteins:
Glycerol-3-phosphate dehydrogenase [NAD(+)] (Gpd1l, D3ZAP9); Glycerol-3-phosphate acyltransferase 2, mitochondrial (Gpat2, D3ZI76); 1-acylglycerol-3-phosphate O-acyltransferase 1; Lipin 2; Diacylglycerol O-acyltransferase 1 (Dgat1, Q9ERM3)

Metabolites:
Adrenoyl-CoA; Coenzyme A; DG(20:2(11Z,14Z)/22:4(7Z,10Z,13Z,16Z)/0:0); Dihydroxyacetone phosphate; Eicosadienoyl-CoA; Glycerol 3-phosphate; Hydrogen Ion; LPA(20:2(11Z,14Z)/0:0); NAD; NADH; Osbondoyl-CoA; PA(20:2(11Z,14Z)/22:4(7Z,10Z,13Z,16Z)); Phosphate; TG(20:2(11Z,14Z)/22:4(7Z,10Z,13Z,16Z)/22:5(4Z,7Z,10Z,13Z,16Z)); Water

Description:
A triglyceride (TG, triacylglycerol, TAG, or triacylglyceride) is an ester derived from glycerol and three fatty acids. Triglycerides are the main constituents of body fat in humans and other animals, as well as vegetable fat. They are also present in the blood to enable the bidirectional transference of adipose fat and blood glucose from the liver, and are a major component of human skin oils (Wikipedia). De novo biosynthesis of triglycerides is also known as the phosphatidic acid pathway, and it is mainly associated with the liver and adipose tissue. All membrane-localized enzymes are coloured dark green in the image. First, dihydroxyacetone phosphate (or glycerone phosphate) from glycolysis is used by the cytosolic enzyme glycerol-3-phosphate dehydrogenase [NAD(+)] to synthesize sn-glycerol 3-phosphate. Second, the mitochondrial outer membrane enzyme glycerol-3-phosphate acyltransferase esterifies an acyl-group to the sn-1 position of sn-glycerol 3-phosphate to form 1-acyl-sn-glycerol 3-phosphate (lysophosphatidic acid or LPA). The next three steps are localized to the endoplasmic reticulum membrane. The enzyme 1-acyl-sn-glycerol-3-phosphate acyltransferase converts LPA into phosphatidic acid (1,2-diacyl-sn-glycerol 3-phosphate) by esterifying an acyl-group to the sn-2 position of the glycerol backbone. Next, magnesium-dependent phosphatidate phosphatase catalyzes the conversion of phosphatidic acid into diacylglycerol. Last, the enzyme diacylglycerol O-acyltransferase synthesizes triacylglycerol from diacylglycerol and a fatty acyl-CoA.